Cardiolipin Biosynthesis CL(i-12:0/a-15:0/i-19:0/a-17:0) (SMP0050005, PW050913)

Organism: Homo sapiens
Category: Disease

Description
Cardiolipin (CL) is an important component of the inner mitochondrial membrane where it constitutes about 20% of the total lipid composition. It is essential for the optimal function of numerous enzymes that are involved in mitochondrial energy metabolism. (Wikipedia) Cardiolipin biosynthesis occurs mainly in the mitochondria, but there also exists an alternative synthesis route for CDP-diacylglycerol that takes place in the endoplasmic reticulum. This second route may supplement this pathway. All membrane-localized enzymes are coloured dark green in the image. First, dihydroxyacetone phosphate (or glycerone phosphate) from glycolysis is used by the cytosolic enzyme glycerol-3-phosphate dehydrogenase [NAD(+)] to synthesize sn-glycerol 3-phosphate. Second, the mitochondrial outer membrane enzyme glycerol-3-phosphate acyltransferase esterifies an acyl-group to the sn-1 position of sn-glycerol 3-phosphate to form 1-acyl-sn-glycerol 3-phosphate (lysophosphatidic acid or LPA). Third, the enzyme 1-acyl-sn-glycerol-3-phosphate acyltransferase converts LPA into phosphatidic acid (PA or 1,2-diacyl-sn-glycerol 3-phosphate) by esterifying an acyl-group to the sn-2 position of the glycerol backbone. PA is then transferred to the inner mitochondrial membrane to continue cardiolipin synthesis. Fourth, magnesium-dependent phosphatidate cytidylyltransferase catalyzes the conversion of PA into CDP-diacylglycerol. Fifth, CDP-diacylglycerol--glycerol-3-phosphate 3-phosphatidyltransferase synthesizes phosphatidylglycerophosphate (PGP). Sixth, phosphatidylglycerophosphatase and protein-tyrosine phosphatase dephosphorylates PGP to form phosphatidylglycerol (PG). Last, cardiolipin synthase catalyzes the synthesis of cardiolipin by transferring a phosphatidyl group from a second CDP-diacylglycerol to PG. It requires a divalent metal cation cofactor. Newly synthesized cardiolipins undergo remodeling, a process carried out by the enzyme tafazzin. A mutated tafazzin gene disrupts this post-synthetic remodeling and causes Barth syndrome (BTHS), an X-linked human disease (PMID: 16973164). BTHS patients seem to lack acyl specificity and consequently, many potential cardiolipin species can exist (PMID: 16226238).

Proteins
Phosphatidate cytidylyltransferase 2 (CDS2, O95674); Cardiolipin synthase (CRLS1, Q9UJA2); CDP-diacylglycerol--glycerol-3-phosphate 3-phosphatidyltransferase, mitochondrial (PGS1, Q32NB8); Glycerol-3-phosphate acyltransferase 1, mitochondrial (GPAM, Q9HCL2); Glycerol-3-phosphate dehydrogenase [NAD(+)], cytoplasmic (GPD1, P21695); Phosphatidylglycerophosphatase and protein-tyrosine phosphatase 1 (PTPMT1, Q8WUK0); 1-acyl-sn-glycerol-3-phosphate acyltransferase epsilon (AGPAT5, Q9NUQ2)

Metabolites
Anteisopentadecanoyl-CoA; CDP-DG(i-12:0/a-15:0); CDP-DG(i-19:0/a-17:0); CL(i-12:0/a-15:0/i-19:0/a-17:0); Coenzyme A; Cytidine monophosphate; Cytidine triphosphate; Dihydroxyacetone phosphate; Glycerol 3-phosphate; Hydrogen Ion; Isododecanoyl-CoA; LPA(i-12:0/0:0); NAD; NADH; PA(i-12:0/a-15:0); PG(i-12:0/a-15:0); PGP(i-12:0/a-15:0); Phosphate; Pyrophosphate; Water

Reactions and transport
1. NADH + Dihydroxyacetone phosphate + Hydrogen Ion => NAD + Glycerol 3-phosphate; catalyst: Glycerol-3-phosphate dehydrogenase [NAD(+)], cytoplasmic (GPD1)
2. Isododecanoyl-CoA + Glycerol 3-phosphate => Coenzyme A + LPA(i-12:0/0:0); catalyst: Glycerol-3-phosphate acyltransferase 1, mitochondrial (GPAM)
3. LPA(i-12:0/0:0) + Anteisopentadecanoyl-CoA => Coenzyme A + PA(i-12:0/a-15:0); catalyst: 1-acyl-sn-glycerol-3-phosphate acyltransferase epsilon (AGPAT5)
4. Cytidine triphosphate + PA(i-12:0/a-15:0) => CDP-DG(i-12:0/a-15:0) + Pyrophosphate; catalyst: Phosphatidate cytidylyltransferase 2 (CDS2); EC 2.7.7.41
5. CDP-DG(i-12:0/a-15:0) + Glycerol 3-phosphate => Cytidine monophosphate + PGP(i-12:0/a-15:0); catalyst: CDP-diacylglycerol--glycerol-3-phosphate 3-phosphatidyltransferase, mitochondrial (PGS1); EC 2.7.8.5
6. Water + PGP(i-12:0/a-15:0) => PG(i-12:0/a-15:0) + Phosphate; catalyst: Phosphatidylglycerophosphatase and protein-tyrosine phosphatase 1 (PTPMT1)
7. CDP-DG(i-19:0/a-17:0) + PG(i-12:0/a-15:0) => Cytidine monophosphate + CL(i-12:0/a-15:0/i-19:0/a-17:0); catalyst: Cardiolipin synthase (CRLS1)

Linked pathways
Glycolysis via Dihydroxyacetone phosphate

References
PMID 16678169, PMID 21173190, PMID 22409430, PMID 18238778, PMID 16460752, PMID 24549054, PMID 7772607, PMID 14702039, PMID 17974005